One subsystem of 2702.177 (emmamglass/bacterialvaginosis_interactions), a genome-scale metabolic model of Gardnerella vaginalis: 6 reactions and 5 genes.
The model file names no subsystems; reactions are grouped by the subsystem or pathway that their identifiers have in BiGG, VMH, KEGG or MetaCyc, so a group may be only a fragment of its pathway.
Gene identifiers with a prefix, such as gva:HMPREF0424_1234, appear to be sequence matches in KEGG and can belong to other species.

- NAD + Glycerol-3-phosphate ⇌ NADH + H+ + Glycerone-phosphate in the cytosol. 1.1.1.8-RXN (EC 1.1.1.94), encoded by gva:HMPREF0424_1234.
- NADP + Glycerol-3-phosphate ⇌ NADPH + H+ + Glycerone-phosphate in the cytosol. Glycerol-3-Phosphate Dehydrogenase (Nad(P)+)-(Nadp) (EC 1.1.1.94), encoded by gva:HMPREF0424_1234.
- CTP + 1,2-diacyl-sn-glycerol 3-phosphate ⇌ PPi + CDP-diacylglycerol in the cytosol. CTP:phosphatidate cytidyltransferase (EC 2.7.7.41), encoded by gva:HMPREF0424_0805.
- Glycerol-3-phosphate + CDP-diacylglycerol ⇌ CMP + Phosphatidylglycerophosphate + H+ in the cytosol. CDPdiacylglycerol:sn-glycerol-3-phosphate 3-phosphatidyltransferase (EC 2.7.8.5), encoded by gva:HMPREF0424_0840 or gva:HMPREF0424_1023.
- CDP-diacylglycerol + Phosphatidylglycerol ⇌ Cardiolipin + CMP + H+ in the cytosol. Cdp-Diacylglycerol:Phosphatidylglycerol 3-Phosphatidyltransferase (EC 2.7.8.-), encoded by gva:HMPREF0424_0802.
- CTP + Glycerol-3-phosphate ⇌ CDPglycerol + PPi in the cytosol. CTP:sn-glycerol-3-phosphate cytidylyltransferase (EC 2.7.7.39), no gene assigned.

Subsystem: Glycerophospholipid metabolism